Drug metabolism in Homo sapiens (part 4 of 4)
Subsystem of blankName (saracardoso/Metabolic_Models), a genome-scale metabolic model of Homo sapiens. It holds 572 reactions and 55 genes.

reaction | equation | compartment | EC | gene rule | PMID
alternative pathway for formation of AM19 from AM1 in hepatocytes | H+ + NADPH + O2 + AM1 (cyclosporine) → H2O + NADP+ + AM19 (cyclosporine) | endoplasmic reticulum | 1.14.13.-, 1.14.14.1 | CYP3A5 or CYP3A4 | 8595701 Closed in the default model.
AM19CSitr | AM19 (cyclosporine) [endoplasmic reticulum] → AM19 (cyclosporine) [cytosol] | several | - | - | - Closed in the default model.
efflux of AM19-cyclosporine into bile | ATP [cytosol] + H2O [cytosol] + AM19 (cyclosporine) [cytosol] → ADP [cytosol] + H+ [cytosol] + Pi [cytosol] + AM19 (cyclosporine) [extracellular] | several | - | - | 8361996, 8595701, 3276417, 1788988 Closed in the default model.
efflux of AM19-cyclosporine into hepatic vein | AM19 (cyclosporine) [cytosol] → AM19 (cyclosporine) [extracellular] | several | - | - | 8361996, 8595701, 3276417, 1788988 Closed in the default model.
oxidation of AM9 to AM19 (cyclosporine) in hepatocytes | H+ + NADPH + O2 + AM9 (cyclosporine) → H2O + NADP+ + AM19 (cyclosporine) | endoplasmic reticulum | - | - | 8361996, 2568911, 10503812 Closed in the default model.
demethylation of AM1A to AM1A4N in hepatocytes | H+ + SAH + AM1A (cyclosporine) → SAM + AM1A4N (cyclosporine) | cytosol | - | - | 8361996, 2568911, 10503812 Closed in the default model.
efflux of AM1A4N-cyclosporine into bile | ATP [cytosol] + H2O [cytosol] + AM1A4N (cyclosporine) [cytosol] → ADP [cytosol] + H+ [cytosol] + Pi [cytosol] + AM1A4N (cyclosporine) [extracellular] | several | - | - | 1788988, 8361996, 8595701, 3276417 Closed in the default model.
oxidation of AM1c to AM1Ac in hepatocytes (alternative mechanism) | O2 + AM1c (cyclosporine) → H+ + H2O + AM1Ac (cyclosporine) | endoplasmic reticulum | - | - | 8595701, 8361996 Closed in the default model.
formation of AM1A-cyclosporine in hepatocytes | NADPH + O2 + AM1AL (cyclosporine) → H2O + NADP+ + AM1A (cyclosporine) | endoplasmic reticulum | - | - | 8361996, 2568911, 10503812 Closed in the default model.
AM1ACSitr | AM1A (cyclosporine) [endoplasmic reticulum] → AM1A (cyclosporine) [cytosol] | several | - | - | - Closed in the default model.
efflux of AM1A-cyclosporine into bile | ATP [cytosol] + H2O [cytosol] + AM1A (cyclosporine) [cytosol] → ADP [cytosol] + H+ [cytosol] + Pi [cytosol] + AM1A (cyclosporine) [extracellular] | several | - | - | 8361996, 8595701, 3276417, 1788988 Closed in the default model.
efflux of AM1A (cyclosporine) into portal blood | AM1A (cyclosporine) [cytosol] → AM1A (cyclosporine) [extracellular] | several | - | - | 8849485, 1389941, 8361996, 8595701 Closed in the default model.
formation of AM1AL-cyclosporine in hepatocytes | NADP+ + AM1 (cyclosporine) → H+ + NADPH + AM1AL (cyclosporine) | cytosol | - | - | 8361996, 2568911, 10503812 Closed in the default model.
efflux of AM1AL-cyclosporine into bile | ATP [cytosol] + H2O [cytosol] + AM1AL (cyclosporine) [cytosol] → ADP [cytosol] + H+ [cytosol] + Pi [cytosol] + AM1AL (cyclosporine) [extracellular] | several | - | - | 1788988, 8361996, 8595701, 3276417 Closed in the default model.
efflux of AM1AL (cyclosporine) into portal blood | AM1AL (cyclosporine) [cytosol] → AM1AL (cyclosporine) [extracellular] | several | - | - | 8849485, 1389941, 8361996, 8595701 Closed in the default model.
AM1ALCSitr | AM1AL (cyclosporine) [cytosol] → AM1AL (cyclosporine) [endoplasmic reticulum] | several | - | - | - Closed in the default model.
demethylation of AM1c9 to AM1c4N9 in hepatocytes (alternative mechanism) | H+ + SAH + AM1c9 (cyclosporine) → SAM + AM1c4N9 (cyclosporine) | cytosol | - | - | 8595701, 8361996 Closed in the default model.
efflux of AM1c4N9-cyclosporine into bile | ATP [cytosol] + H2O [cytosol] + AM1c4N9 (cyclosporine) [cytosol] → ADP [cytosol] + H+ [cytosol] + Pi [cytosol] + AM1c4N9 (cyclosporine) [extracellular] | several | - | - | 1788988, 8361996, 8595701, 3276417 Closed in the default model.
oxidation of AM1c to AM1c9 in hepatocytes (alternative mechanism) | H+ + NADPH + O2 + AM1c (cyclosporine) → H2O + NADP+ + AM1c9 (cyclosporine) | endoplasmic reticulum | - | - | 8595701, 8361996 Closed in the default model.
AM1C9CSitr | AM1c9 (cyclosporine) [endoplasmic reticulum] → AM1c9 (cyclosporine) [cytosol] | several | - | - | - Closed in the default model.
efflux of AM1c9-cyclosporine into bile | ATP [cytosol] + H2O [cytosol] + AM1c9 (cyclosporine) [cytosol] → ADP [cytosol] + H+ [cytosol] + Pi [cytosol] + AM1c9 (cyclosporine) [extracellular] | several | - | - | 8361996, 8595701, 3276417, 1788988 Closed in the default model.
efflux of AM1c9-cyclosporine into hepatic vein | AM1c9 (cyclosporine) [cytosol] → AM1c9 (cyclosporine) [extracellular] | several | - | - | 8361996, 8595701, 3276417, 1788988 Closed in the default model.
oxidation of cyclosporine to AM1c in hepatocytes | H+ + NADPH + O2 + cyclosporine → H2O + NADP+ + AM1c (cyclosporine) | endoplasmic reticulum | - | - | 8361996, 2568911, 10503812 Closed in the default model.
glucuronidation of AM1c in hepatocytes | UDP-glucuronate + AM1c (cyclosporine) → H+ + UDP + AM1c-glucuronide (cyclosporine) | endoplasmic reticulum | - | - | 8361996 Closed in the default model.
AM1CCSitr | AM1c (cyclosporine) [endoplasmic reticulum] → AM1c (cyclosporine) [cytosol] | several | - | - | - Closed in the default model.
efflux of AM1c-cyclosporine into bile | ATP [cytosol] + H2O [cytosol] + AM1c (cyclosporine) [cytosol] → ADP [cytosol] + H+ [cytosol] + Pi [cytosol] + AM1c (cyclosporine) [extracellular] | several | - | - | 8361996, 8595701, 3276417, 1788988 Closed in the default model.
efflux of AM1c-cyclosporine into hepatic vein | AM1c (cyclosporine) [cytosol] → AM1c (cyclosporine) [extracellular] | several | - | - | 8361996, 8595701, 3276417, 1788988 Closed in the default model.
oxidation of cyclosporine to AM1 in hepatocytes | H+ + NADPH + O2 + cyclosporine → H2O + NADP+ + AM1 (cyclosporine) | endoplasmic reticulum | 1.14.13.-, 1.14.14.1 | CYP3A5 or CYP3A4 | 8361996, 2568911, 10503812 Closed in the default model.
AM1CSAitr | AM1 (cyclosporine) [endoplasmic reticulum] → AM1 (cyclosporine) [cytosol] | several | - | - | - Closed in the default model.
efflux of AM1 (cyclosporine) into portal blood | AM1 (cyclosporine) [cytosol] → AM1 (cyclosporine) [extracellular] | several | - | - | 8849485, 1389941, 8361996, 8595701 Closed in the default model.
efflux of AM1-cyclosporine into bile | ATP [cytosol] + H2O [cytosol] + AM1 (cyclosporine) [cytosol] → ADP [cytosol] + H+ [cytosol] + Pi [cytosol] + AM1 (cyclosporine) [extracellular] | several | - | - | 8361996, 8595701, 3276417, 1788988 Closed in the default model.
demethylation of AM9 to AM4N9 in hepatocytes | H+ + SAH + AM9 (cyclosporine) → SAM + AM4N9 (cyclosporine) | cytosol | - | - | 8361996, 2568911, 10503812 Closed in the default model.
efflux of AM4N9-cyclosporine into hepatic vein | AM4N9 (cyclosporine) [cytosol] → AM4N9 (cyclosporine) [extracellular] | several | - | - | 8361996, 8595701, 3276417, 1788988 Closed in the default model.
efflux of AM4N9-cyclosporine into bile | ATP [cytosol] + H2O [cytosol] + AM4N9 (cyclosporine) [cytosol] → ADP [cytosol] + H+ [cytosol] + Pi [cytosol] + AM4N9 (cyclosporine) [extracellular] | several | - | - | 8361996, 8595701, 3276417, 1788988 Closed in the default model.
oxidation of AM4N to AM4N9 in hepatocytes | H+ + NADPH + O2 + AM4N (cyclosporine) → H2O + NADP+ + AM4N9 (cyclosporine) | endoplasmic reticulum | - | - | 8361996, 2568911, 10503812 Closed in the default model.
AM4N9CSitr | AM4N9 (cyclosporine) [endoplasmic reticulum] → AM4N9 (cyclosporine) [cytosol] | several | - | - | - Closed in the default model.
demethylation of cyclosporine to AM4N in hepatocytes | H+ + SAH + cyclosporine → SAM + AM4N (cyclosporine) | cytosol | - | - | 8361996, 2568911, 10503812 Closed in the default model.
efflux of AM4N-cyclosporine into bile | ATP [cytosol] + H2O [cytosol] + AM4N (cyclosporine) [cytosol] → ADP [cytosol] + H+ [cytosol] + Pi [cytosol] + AM4N (cyclosporine) [extracellular] | several | - | - | 8361996, 8595701, 3276417, 1788988 Closed in the default model.
efflux of AM4N (cyclosporine) into portal blood | AM4N (cyclosporine) [cytosol] → AM4N (cyclosporine) [extracellular] | several | - | - | 8849485, 1389941, 8361996, 8595701 Closed in the default model.
AM4NCSitr | AM4N (cyclosporine) [cytosol] → AM4N (cyclosporine) [endoplasmic reticulum] | several | - | - | - Closed in the default model.
oxidation of cyclosporine to AM9 in hepatocytes | H+ + NADPH + O2 + cyclosporine → H2O + NADP+ + AM9 (cyclosporine) | endoplasmic reticulum | 1.14.13.-, 1.14.14.1 | CYP3A5 or CYP3A4 | 8361996, 2568911, 10503812 Closed in the default model.
AM9CSAitr | AM9 (cyclosporine) [endoplasmic reticulum] → AM9 (cyclosporine) [cytosol] | several | - | - | - Closed in the default model.
efflux of AM9-cyclosporine into bile | ATP [cytosol] + H2O [cytosol] + AM9 (cyclosporine) [cytosol] → ADP [cytosol] + H+ [cytosol] + Pi [cytosol] + AM9 (cyclosporine) [extracellular] | several | - | - | 8361996, 8595701, 3276417, 1788988 Closed in the default model.
efflux of AM9 (cyclosporine) into portal blood | AM9 (cyclosporine) [cytosol] → AM9 (cyclosporine) [extracellular] | several | - | - | 8849485, 1389941, 8361996, 8595701 Closed in the default model.
excretion of carboxy-gliclazide into bile | ATP [cytosol] + H2O [cytosol] + carboxy-gliclazide [cytosol] → ADP [cytosol] + H+ [cytosol] + Pi [cytosol] + carboxy-gliclazide [extracellular] | several | - | - | 1794262 Closed in the default model.
oxidation of methyl-hydroxy-gliclazide to carboxy-gliclazide in hepatocytes | O2 + Methyl-hydroxy-gliclazide → H+ + H2O + carboxy-gliclazide | endoplasmic reticulum | - | - | 18204476, 1794262, 17517049, 8825191, 3984386 Closed in the default model.
CRGLZitr | carboxy-gliclazide [endoplasmic reticulum] → carboxy-gliclazide [cytosol] | several | - | - | - Closed in the default model.
excretion of carboxy-gliclazide into hepatic vein | carboxy-gliclazide [cytosol] → carboxy-gliclazide [extracellular] | several | - | - | 8825191 Closed in the default model.
hydroxylation of cerivastatin-M1 to M24 in hepatocytes | H+ + NADPH + O2 + cerivastatin-M1 → H2O + NADP+ + cerivastatin-M24 | endoplasmic reticulum | 1.14.14.1, 1.14.13.- | CYP2C8 or CYP3A4 | 10976657, 12433802, 9172950, 10976657, 20739906, 9804052, 11129127 Closed in the default model.
CRVSM24itr | cerivastatin-M24 [endoplasmic reticulum] → cerivastatin-M24 [cytosol] | several | - | - | - Closed in the default model.
efflux of cerivastatin-M24 into bile | ATP [cytosol] + H2O [cytosol] + cerivastatin-M24 [cytosol] → ADP [cytosol] + H+ [cytosol] + Pi [cytosol] + cerivastatin-M24 [extracellular] | several | - | ABCG2 | - Closed in the default model.
exit of cerivastatin-M24 into hepatic vein | cerivastatin-M24 [cytosol] → cerivastatin-M24 [extracellular] | several | - | - | 10976657 Closed in the default model.
exit of cerivastatin-M1 into hepatic vein | cerivastatin-M1 [cytosol] → cerivastatin-M1 [extracellular] | several | - | - | 10976657 Closed in the default model.
demethylation of cerivastatin-M23 to M24 in hepatocytes | 2 H+ + NADPH + O2 + SAH + cerivastatin-M23 → H2O2 + NADP+ + SAM + cerivastatin-M24 | endoplasmic reticulum | 1.14.14.1, 1.14.13.- | CYP2C8 or CYP3A4 | 10976657, 12433802, 9172950, 10976657, 20739906, 9804052, 11129127 Closed in the default model.
cerivastatin uptake by hepatocytes by active transport | ATP [cytosol] + H2O [cytosol] + cerivastatin [extracellular] → ADP [cytosol] + H+ [cytosol] + Pi [cytosol] + cerivastatin [cytosol] | several | - | - | 10976657 Closed in the default model.
efflux of cerivastatin by P-gp or BCRP from the enterocytes into lumen | ATP [cytosol] + H2O [cytosol] + cerivastatin [cytosol] → ADP [cytosol] + H+ [cytosol] + Pi [cytosol] + cerivastatin [extracellular] | several | 3.6.3.44 | ABCB1 or ABCG2 | 20103563 Closed in the default model.
cerivastatin uptake by enterocytes | cerivastatin [extracellular] → cerivastatin [cytosol] | several | - | - | 10976657 Closed in the default model.
CRVSitr | cerivastatin [cytosol] → cerivastatin [endoplasmic reticulum] | several | - | - | - Closed in the default model.
demethylation of cerivastatin to M1 in hepatocytes | 2 H+ + NADPH + O2 + SAH + cerivastatin → H2O2 + NADP+ + SAM + cerivastatin-M1 | endoplasmic reticulum | 1.14.14.1, 1.14.13.- | CYP2C8 or CYP3A4 | 12433802, 9172950, 10976657, 20739906, 9804052, 11129127 Closed in the default model.
glucuronidation of cerivastatin-M1 | UDP-glucuronate + cerivastatin-M1 → H+ + UDP + cerivastatin-M1-glucuronide | endoplasmic reticulum | 2.4.1.17 | UGT1A1 or UGT1A3 | 9172950, 11950779, 15801541
beta-glucuronidase of cerivastatin-M1-glucuronide to M1 form | H2O + cerivastatin-M1-glucuronide → glucuronate + cerivastatin-M1 | endoplasmic reticulum | 3.2.1.31 | GUSB | 9172950, 11950779, 15801541
spontaneous conversion of glucuronide to cerivastatin-M22 in hepatocytes | SAM + cerivastatin-M1-glucuronide → glucuronate + H+ + SAH + cerivastatin-M22 | endoplasmic reticulum | - | - | 9172950, 11950779, 15801541 Closed in the default model.
CRVSM22itr | cerivastatin-M22 [endoplasmic reticulum] → cerivastatin-M22 [cytosol] | several | - | - | - Closed in the default model.
de-lactonization of cerivastatin-M22 to cerivastatin-M1 in hepatocytes | H+ + H2O + SAH + cerivastatin-M22 → SAM + cerivastatin-M1 | cytosol | - | - | 9172950, 11950779, 15801541 Closed in the default model.
efflux of cerivastatin-M1 into bile | ATP [cytosol] + H2O [cytosol] + cerivastatin-M1 [cytosol] → ADP [cytosol] + H+ [cytosol] + Pi [cytosol] + cerivastatin-M1 [extracellular] | several | - | ABCG2 | - Closed in the default model.
hydroxylation of cerivastatin to M23 in hepatocytes | H+ + NADPH + O2 + cerivastatin → H2O + NADP+ + cerivastatin-M23 | endoplasmic reticulum | 1.14.14.1 | CYP2C8 | 12433802, 9172950, 10976657, 20739906, 9804052, 11129127 Closed in the default model.
glucuronidation of cerivastatin-M23 | UDP-glucuronate + cerivastatin-M23 → H+ + UDP + cerivastatin-M23-glucuronide | endoplasmic reticulum | 2.4.1.17 | UGT1A1 or UGT1A3 | 9172950, 11950779, 15801541
beta-glucuronidase of cerivastatin-M23-glucuronide to M23 form | H2O + cerivastatin-M23-glucuronide → glucuronate + cerivastatin-M23 | endoplasmic reticulum | 3.2.1.31 | GUSB | 9172950, 11950779, 15801541
spontaneous conversion of glucuronide to cerivastatin-M31 in hepatocytes | SAM + cerivastatin-M23-glucuronide → glucuronate + H+ + SAH + cerivastatin-M31 | endoplasmic reticulum | - | - | 9172950, 11950779, 15801541 Closed in the default model.
cerivastatin uptake by hepatocytes | HCO3- [cytosol] + cerivastatin [extracellular] → HCO3- [extracellular] + cerivastatin [cytosol] | several | - | SLCO1B1 | - Closed in the default model.
uptake of cyclosporine by the enterocytes | cyclosporine [extracellular] → cyclosporine [cytosol] | several | - | - | 1540489 Closed in the default model.
efflux of cyclosporine by P-gp from the enterocytes into lumen | ATP [cytosol] + H2O [cytosol] + cyclosporine [cytosol] → ADP [cytosol] + H+ [cytosol] + Pi [cytosol] + cyclosporine [extracellular] | several | 3.6.3.44 | ABCB1 | 20103563 Closed in the default model.
CSAitr | cyclosporine [cytosol] → cyclosporine [endoplasmic reticulum] | several | - | - | - Closed in the default model.
excretion of dehydro-gliclazide into bile | ATP [cytosol] + H2O [cytosol] + dehydro-gliclazide [cytosol] → ADP [cytosol] + H+ [cytosol] + Pi [cytosol] + dehydro-gliclazide [extracellular] | several | - | - | 1794262 Closed in the default model.
dehydrogenation of gliclazide to dehydro-gliclazide in hepatocytes | NADP+ + Gliclazide → H+ + NADPH + dehydro-gliclazide | cytosol | - | - | 8825191 Closed in the default model.
excretion of dehydro-gliclazide into hepatic vein | dehydro-gliclazide [cytosol] → dehydro-gliclazide [extracellular] | several | - | - | 8825191 Closed in the default model.
formation of epoxy derivative of tacrolimus in hepatocytes | 3 H+ + O2 + 3 SAH + Tacrolimus → 3 SAM + 31-O-Desmethyl,19-Hydroxy,37, 39-Epoxy-tacrolimus | endoplasmic reticulum | - | - | 12190331, 7536652, 17965516, 16501005 Closed in the default model.
excretion of gliclazide into bile | ATP [cytosol] + H2O [cytosol] + Gliclazide [cytosol] → ADP [cytosol] + H+ [cytosol] + Pi [cytosol] + Gliclazide [extracellular] | several | - | - | 1794262 Closed in the default model.
uptake of gliclazide into enterocytes | Gliclazide [extracellular] → Gliclazide [cytosol] | several | - | - | 18844675, 1794262 Closed in the default model.
GLZitr | Gliclazide [cytosol] → Gliclazide [endoplasmic reticulum] | several | - | - | - Closed in the default model.
oxidation of gliclazide to methyl-hydroxy-gliclazide in hepatocytes | H+ + NADPH + O2 + Gliclazide → H2O + NADP+ + Methyl-hydroxy-gliclazide | endoplasmic reticulum | 1.14.13.-, 1.14.14.1 | CYP2C18 or CYP2C9 or CYP2C19 | 18204476, 1794262, 17517049, 8825191, 3984386 Closed in the default model.
MHGLZitr | Methyl-hydroxy-gliclazide [endoplasmic reticulum] → Methyl-hydroxy-gliclazide [cytosol] | several | - | - | - Closed in the default model.
excretion of Methyl-hydroxy-gliclazide into bile | ATP [cytosol] + H2O [cytosol] + Methyl-hydroxy-gliclazide [cytosol] → ADP [cytosol] + H+ [cytosol] + Pi [cytosol] + Methyl-hydroxy-gliclazide [extracellular] | several | - | - | 1794262 Closed in the default model.
excretion of Methyl-hydroxy-gliclazide into hepatic vein | Methyl-hydroxy-gliclazide [cytosol] → Methyl-hydroxy-gliclazide [extracellular] | several | - | - | 8825191 Closed in the default model.
oxidation of losartan to active metabolite EXP3174 (M6) in hepatocytes | O2 + Losartan → H+ + H2O + Losartan-E3174/ losartan-M6 | endoplasmic reticulum | 1.14.13.- | CYP2C9 or CYP3A4 | 16029066, 7736913, 1352222, 8529329, 7736926, 11408373 Closed in the default model.
glucuronidation of losartan-M6 to losartan-M4 in hepatocytes | UDP-glucuronate + Losartan-E3174/ losartan-M6 → UDP + Losartan-M4 (glucuronide derivative) | endoplasmic reticulum | - | - | 16029066, 1352222, 18378273 Closed in the default model.
LST4EXPitr | Losartan-E3174/ losartan-M6 [endoplasmic reticulum] → Losartan-E3174/ losartan-M6 [cytosol] | several | - | - | - Closed in the default model.
uptake of Losartan-E3174 into hepatocytes | chloride [cytosol] + Losartan-E3174/ losartan-M6 [extracellular] → chloride [extracellular] + Losartan-E3174/ losartan-M6 [cytosol] | several | - | - | 12024214 Closed in the default model.
efflux of Torasemide-M1 into hepatic vein | chloride [extracellular] + Torasemide-M1 [cytosol] → chloride [cytosol] + Torasemide-M1 [extracellular] | several | - | - | 9474471 Closed in the default model.
uptake of Losartan-N2-glucuronide / Losartan-M7 into hepatocytes | chloride [cytosol] + Losartan-N2-glucuronide / Losartan-M7 [extracellular] → chloride [extracellular] + Losartan-N2-glucuronide / Losartan-M7 [cytosol] | several | - | - | 12024214 Closed in the default model.
efflux of Torasemide-M3 into hepatic vein | chloride [extracellular] + Torasemide-M3 [cytosol] → chloride [cytosol] + Torasemide-M3 [extracellular] | several | - | - | 9474471 Closed in the default model.
uptake of losartan via antiport into enterocytes | chloride [cytosol] + Losartan [extracellular] → chloride [extracellular] + Losartan [cytosol] | several | - | - | 12024214 Closed in the default model.
efflux of Torasemide-M5 into hepatic vein | chloride [extracellular] + Torasemide-M5 [cytosol] → chloride [cytosol] + Torasemide-M5 [extracellular] | several | - | - | 9474471 Closed in the default model.
efflux of Torasemide into hepatic vein | chloride [extracellular] + Torasemide [cytosol] → chloride [cytosol] + Torasemide [extracellular] | several | - | - | 9474471 Closed in the default model.
uptake of torasemide into enterocytes via antiport | HCO3- [cytosol] + Torasemide [extracellular] → HCO3- [extracellular] + Torasemide [cytosol] | several | - | - | - Closed in the default model.
TMDitr | Torasemide [cytosol] → Torasemide [endoplasmic reticulum] | several | - | - | - Closed in the default model.
tolyl methylhydroxylation of torasemide in hepatocytes | H+ + NADPH + O2 + Torasemide → H2O + NADP+ + Torasemide-M1 | endoplasmic reticulum | 1.14.13.- | CYP2C9 | 7891318, 9474471, 15592327, 16969365, 19442083 Closed in the default model.
oxidation of torasemide-M1 to M5 in hepatocytes | O2 + Torasemide-M1 → H+ + H2O + Torasemide-M5 | endoplasmic reticulum | 1.14.13.- | CYP2C9 | 7891318, 9474471, 15592327, 16969365, 19442083 Closed in the default model.
TMDM1itr | Torasemide-M1 [endoplasmic reticulum] → Torasemide-M1 [cytosol] | several | - | - | - Closed in the default model.
hydroxylation of torasemide to torasemide-M3 in hepatocytes | H+ + NADPH + O2 + Torasemide → H2O + NADP+ + Torasemide-M3 | endoplasmic reticulum | - | - | 7891318, 9474471, 15592327, 16969365, 19442083 Closed in the default model.
uptake of torasemide into hepatocytes via OAT1 | AKG [cytosol] + Na+ [extracellular] + Torasemide [extracellular] → AKG [extracellular] + Na+ [cytosol] + Torasemide [cytosol] | several | - | SLC22A6 | 15039295, 16934049, 15592327, 10919840 Closed in the default model.
uptake of torasemide into enterocytes via diffusion | Torasemide [extracellular] → Torasemide [cytosol] | several | - | - | - Closed in the default model.
efflux of losartan by P-gp from the enterocytes into lumen | ATP [cytosol] + H2O [cytosol] + Losartan [cytosol] → ADP [cytosol] + H+ [cytosol] + Pi [cytosol] + Losartan [extracellular] | several | 3.6.3.44 | ABCB1 | 20103563 Closed in the default model.
uptake of losartan via diffusion into enterocytes | Losartan [extracellular] → Losartan [cytosol] | several | - | - | 10725273, 18824524 Closed in the default model.
LSTNitr | Losartan [cytosol] → Losartan [endoplasmic reticulum] | several | - | - | - Closed in the default model.
formation of losartan-N1-glucuronide in hepatocytes | UDP-glucuronate + Losartan → UDP + Losartan-N1-glucuronide | endoplasmic reticulum | 2.4.1.17 | UGT1A10 | 18378273 Closed in the default model.
oxidation of losartan to Losartan-M1 in hepatocytes | H+ + NADPH + O2 + Losartan → H2O + NADP+ + Losartan-M1 | endoplasmic reticulum | 1.14.13.- | CYP2C9 or CYP3A4 | 16029066, 1352222, 18378273 Closed in the default model.
oxidation of losartan to Losartan-M2 in hepatocytes | H+ + NADPH + O2 + Losartan → H2O + NADP+ + Losartan-M2 | endoplasmic reticulum | 1.14.13.- | CYP2C9 or CYP3A4 | 16029066, 1352222, 18378273 Closed in the default model.
oxidation of losartan to Losartan-M5 in hepatocytes | H+ + NADPH + O2 + Losartan → H2O + NADP+ + Losartan-M5 | endoplasmic reticulum | 1.14.13.- | CYP2C9 or CYP3A4 | 16029066, 1352222, 18378273 Closed in the default model.
glucuronidation of losartan to losartan-M7/Losartan-N2-glucuronide in hepatocytes | UDP-glucuronate + Losartan → UDP + Losartan-N2-glucuronide / Losartan-M7 | endoplasmic reticulum | 2.4.1.17 | UGT2B7 or UGT2B17 or UGT1A9 or UGT1A1 or UGT1A8 or UGT1A10 or UGT1A3 or UGT1A7 or UGT1A4 | 16029066, 1352222, 18378273 Closed in the default model.
LSTNM7itr | Losartan-N2-glucuronide / Losartan-M7 [endoplasmic reticulum] → Losartan-N2-glucuronide / Losartan-M7 [cytosol] | several | - | - | - Closed in the default model.
reconversion of open acid form to lactone form of lovastatin | ATP + lovastatin-hydroxyacid form → AMP + PPi + lovastatin lactone form | cytosol | - | - | 11560866, 7905377, 11950779 Closed in the default model.
conversion of pro-durg lovastatin to active hydroxyacid form in hepatocytes | H2O + lovastatin lactone form → H+ + lovastatin-hydroxyacid form | cytosol | 3.1.1.2 | PON3 | 9929499, 15772423, 1929403 Closed in the default model.
efflux of lovastatin acid by P-gp from the enterocytes into lumen | ATP [cytosol] + H2O [cytosol] + lovastatin-hydroxyacid form [cytosol] → ADP [cytosol] + H+ [cytosol] + Pi [cytosol] + lovastatin-hydroxyacid form [extracellular] | several | 3.6.3.44 | ABCB1 | 20103563 Closed in the default model.
LVSTACIDitr | lovastatin-hydroxyacid form [cytosol] → lovastatin-hydroxyacid form [endoplasmic reticulum] | several | - | - | - Closed in the default model.
hydroxylation of lovastatin-hydroxyacid form to 6-beta-hydroxy-lovastatin-acid form | H+ + NADPH + O2 + lovastatin-hydroxyacid form → H2O + NADP+ + 6'-beta-hydroxy-lovastatin-acid form | endoplasmic reticulum | 1.14.13.-, 1.14.14.1 | CYP3A5 or CYP2C8 or CYP3A4 | 15998357 Closed in the default model.
6HLVSTACIDitr | 6'-beta-hydroxy-lovastatin-acid form [endoplasmic reticulum] → 6'-beta-hydroxy-lovastatin-acid form [cytosol] | several | - | - | - Closed in the default model.
hydroxylation of lovastatin-hydroxyacid form to 6-beta-hydroxy-lovastatin-acid form | H+ + NADPH + O2 + lovastatin-hydroxyacid form → 2 H2O + NADP+ + 6'-exomethylene-lovastatin-acid form | endoplasmic reticulum | 1.14.13.-, 1.14.14.1 | CYP3A5 or CYP2C8 or CYP3A4 | 15998357 Closed in the default model.
6MELVACIDitr | 6'-exomethylene-lovastatin-acid form [endoplasmic reticulum] → 6'-exomethylene-lovastatin-acid form [cytosol] | several | - | - | - Closed in the default model.
efflux of lovastatin lactone by P-gp from the enterocytes into lumen | ATP [cytosol] + H2O [cytosol] + lovastatin lactone form [cytosol] → ADP [cytosol] + H+ [cytosol] + Pi [cytosol] + lovastatin lactone form [extracellular] | several | 3.6.3.44 | ABCB1 | 20103563 Closed in the default model.
uptake of lovastatin by enterocytes | lovastatin lactone form [extracellular] → lovastatin lactone form [cytosol] | several | - | - | 16714062 Closed in the default model.
LVSTitr | lovastatin lactone form [cytosol] → lovastatin lactone form [endoplasmic reticulum] | several | - | - | - Closed in the default model.
oxidation of lovastatin to 3-hydroxy-lovastatin in hepatocytes | H+ + NADPH + O2 + lovastatin lactone form → H2O + NADP+ + 3''-hydroxy-lovastatin lactone form | endoplasmic reticulum | 1.14.13.-, 1.14.14.1 | CYP3A5 or CYP2C8 or CYP3A4 | 1929403, 15998357, 11029845 Closed in the default model.
3HLVSTitr | 3''-hydroxy-lovastatin lactone form [endoplasmic reticulum] → 3''-hydroxy-lovastatin lactone form [cytosol] | several | - | - | - Closed in the default model.
oxidation of lovastatin to 6-beta-hydroxy-lovastatin in hepatocytes | H+ + NADPH + O2 + lovastatin lactone form → H2O + NADP+ + 6'-beta-hydroxy-lovastatin lactone form | endoplasmic reticulum | 1.14.13.-, 1.14.14.1 | CYP3A5 or CYP2C8 or CYP3A4 | 1929403, 15998357, 11029845 Closed in the default model.
6HLVSTitr | 6'-beta-hydroxy-lovastatin lactone form [endoplasmic reticulum] → 6'-beta-hydroxy-lovastatin lactone form [cytosol] | several | - | - | - Closed in the default model.
oxidation of lovastatin to 6-exomethylene-lovastatin in hepatocytes | H+ + NADPH + O2 + lovastatin lactone form → 2 H2O + NADP+ + 6'-exomethylene-lovastatin lactone form | endoplasmic reticulum | 1.14.13.-, 1.14.14.1 | CYP3A5 or CYP2C8 or CYP3A4 | 1929403, 15998357, 11029845 Closed in the default model.
6MELVSTitr | 6'-exomethylene-lovastatin lactone form [endoplasmic reticulum] → 6'-exomethylene-lovastatin lactone form [cytosol] | several | - | - | - Closed in the default model.
efflux of midazolam-glucuronide into hepatic vein | Midazolam-glucuronide [cytosol] → Midazolam-glucuronide [extracellular] | several | - | - | 18256203, 7199324 Closed in the default model.
uptake of midazolam by enterocytes | Midazolam [extracellular] → Midazolam [cytosol] | several | - | - | 17498391 Closed in the default model.
efflux of midazolam by P-gp from the enterocytes into lumen | ATP [cytosol] + H2O [cytosol] + Midazolam [cytosol] → ADP [cytosol] + H+ [cytosol] + Pi [cytosol] + Midazolam [extracellular] | several | 3.6.3.44 | ABCB1 | 12751631 Closed in the default model.
MDZitr | Midazolam [cytosol] → Midazolam [endoplasmic reticulum] | several | - | - | - Closed in the default model.
MDZGLChr | UDP-glucuronate + Midazolam → UDP + Midazolam-glucuronide | endoplasmic reticulum | - | - | - Closed in the default model.
MDZGLCitr | Midazolam-glucuronide [endoplasmic reticulum] → Midazolam-glucuronide [cytosol] | several | - | - | - Closed in the default model.
efflux of simvastatin dihydroxy acid form into bile | ATP [cytosol] + H2O [cytosol] + simvastatin dihydroxy acid form [cytosol] → ADP [cytosol] + H+ [cytosol] + Pi [cytosol] + simvastatin dihydroxy acid form [extracellular] | several | - | ABCB1 | - Closed in the default model.
beta-glucuronidation of simvastatin-acyl-glucuronide to simvastatin dihydroxy acid form | H2O + simvastatin-acyl-glucuronide → glucuronate + H+ + simvastatin dihydroxy acid form | endoplasmic reticulum | 3.2.1.31 | GUSB | 11950779
glucuronidation of the open acid form of simvastatin | UDP-glucuronate + simvastatin dihydroxy acid form → UDP + simvastatin-acyl-glucuronide | endoplasmic reticulum | 2.4.1.17 | UGT1A1 or UGT1A3 | 11950779
spontaneous conversion of glucuronide to lactone form of simvastatin | simvastatin-acyl-glucuronide → glucuronate + simvastatin lactone form | endoplasmic reticulum | - | - | 11950779 Closed in the default model.
efflux of simvastatin dihydroxy acid form into hepatic vein | simvastatin dihydroxy acid form [cytosol] → simvastatin dihydroxy acid form [extracellular] | several | - | - | 1971563 Closed in the default model.
efflux of simvastatin by P-gp from the enterocytes into lumen | ATP [cytosol] + H2O [cytosol] + simvastatin lactone form [cytosol] → ADP [cytosol] + H+ [cytosol] + Pi [cytosol] + simvastatin lactone form [extracellular] | several | 3.6.3.44 | ABCB1 | 15616150 Closed in the default model.
uptake of simvastatin by enterocytes | simvastatin lactone form [extracellular] → simvastatin lactone form [cytosol] | several | - | - | 16714062 Closed in the default model.
conversion of simvastatin pro-drug to active form | H2O + simvastatin lactone form → H+ + simvastatin dihydroxy acid form | cytosol | 3.1.1.2 | PON3 | 1976071, 9321523, 1971563, 11950779 Closed in the default model.
conversion of open acid form to lactone form of simvastatin | ATP + simvastatin dihydroxy acid form → AMP + PPi + simvastatin lactone form | cytosol | - | - | 11950779 Closed in the default model.
SMVitr | simvastatin lactone form [cytosol] → simvastatin lactone form [endoplasmic reticulum] | several | - | - | - Closed in the default model.
SMVACIDitr | simvastatin dihydroxy acid form [cytosol] → simvastatin dihydroxy acid form [endoplasmic reticulum] | several | - | - | - Closed in the default model.
uptake of simvastatin by hepatocytes | HCO3- [cytosol] + simvastatin lactone form [extracellular] → HCO3- [extracellular] + simvastatin lactone form [cytosol] | several | - | SLCO1B1 | 21245207, 19785645, 21942630 Closed in the default model.
uptake of tacrolimus by enterocytes | Tacrolimus [extracellular] → Tacrolimus [cytosol] | several | - | - | 12676880 Closed in the default model.
efflux of tacrolimus into intestinal lumen by P-gp | ATP [cytosol] + H2O [cytosol] + Tacrolimus [cytosol] → ADP [cytosol] + H+ [cytosol] + Pi [cytosol] + Tacrolimus [extracellular] | several | - | ABCB1 | - Closed in the default model.
TACRitr | Tacrolimus [cytosol] → Tacrolimus [endoplasmic reticulum] | several | - | - | - Closed in the default model.